Alanine and aspartate metabolism in Porphyromonas gingivalis ATCC 33277
Subsystem of AGORA2 Porphyromonas gingivalis ATCC 33277, a genome-scale metabolic model of Porphyromonas gingivalis ATCC 33277, version 2.01. It holds 7 reactions and 7 genes.
Reactions are grouped by the subsystem they have in other AGORA2 strains.

1. 2-oxosuccinamate amidohydrolase (2OSAHL)
   2-Oxosuccinamate + Water <=> Ammonium + Oxaloacetate  (cytoplasm)
   Genes: CF001_RS20420

2. Alanine Racemase (ALAR), EC 5.1.1.1
   L-alanine <=> D-alanine  (cytoplasm)
   Genes: 431947.7.1187.peg
   Rhea 20252; KEGG R00401; MetaNetX MNXR95693

3. D-alanine--D-alanine ligase (EC 6.3.2.4) (ALAALA)
   2 D-alanine + ATP => ADP + D-Alanyl-D-alanine + proton + hydrogenphosphate  (cytoplasm)
   MetaNetX MNXR614

4. Argininosuccinate Lyase (ARGSL), EC 4.3.2.1
   N(omega)-(L-Arginino)succinate <=> L-arginine + Fumarate  (cytoplasm)
   Genes: 431947.7.1214_25.peg
   Rhea 24023; KEGG R01086; MetaNetX MNXR95948

5. N-Acetyl-L-Aspartate Amidohydrolase (NACASPAH), EC 3.5.1.15
   N-acetyl-L-aspartate(2-) + Water => Acetate + L-aspartate  (cytoplasm)
   Genes: CF001_RS13640
   MetaNetX MNXR101806

6. L-aspartase (ASPT), EC 4.3.1.1
   L-aspartate => Fumarate + Ammonium  (cytoplasm)
   Genes: PGN_RS01790 [WP_004583923.1] or CF001_RS11930
   Rhea 16604; KEGG R00490; MetaNetX MNXR96099

7. L-Asparagine Amidohydrolase / Cyanoamino Acid Metabolism / Nitrogen Metabolism Ec:3.5.1.1 Ec:3.5.1.38 (r0127)
   L-asparagine + Water => L-aspartate + Ammonium  (cytoplasm)
   Genes: 431947.7.166_16.peg
   MetaNetX MNXR81754

Genes: CF001_RS20420, 431947.7.1187.peg, 431947.7.1214_25.peg, PGN_RS01790, CF001_RS11930, CF001_RS13640, 431947.7.166_16.peg